One subsystem of AGORA2 Streptococcus agalactiae FSL S3 603, a genome-scale metabolic model of Streptococcus agalactiae FSL S3 603, version 2.01: 20 reactions and 26 genes.

reaction | equation | compartment | EC | gene rule | PMID
D-Arabinonate hydro-lyase | D-Arabinonate <=> 2-Dehydro-3-deoxy-D-xylonate + H2O | cytosol | - | WP_001270887.1 | -
L-arabinitol:NADP oxidoreductase | L-arabinitol + NADP+ <=> L-arabinose + H+ + NADPH | cytosol | 1.1.1.21 | SAG0030_RS122005 | -
L-arabinose isomerase | L-arabinose <=> L-Ribulose | cytosol | 5.3.1.4 | SAG0030_RS117940 or SAG0030_RS118105 or WP_001294263.1 | -
2-deoxy-D-gluconate 3-dehydrogenase | 2-Deoxy-D-gluconate + NAD+ <=> 3-Dehydro-2-deoxy-D-gluconate + H+ + NADH | cytosol | - | SAG0030_RS121855 | -
GDP-L-galactose phosphorylase | phosphate + GDP-L-galactose <=> D-galactopyranose 1-phosphate + GDP + H+ | cytosol | - | QOR44_RS06580 | -
D-Gluconate:NAD+ 5-oxidoreductase | D-gluconate + NAD+ <=> 5-Dehydro-D-gluconate + H+ + NADH | cytosol | - | dhuD | -
D-Galactono-1,4-lactone hydroxyacylhydrolase | gamma-D-Galactonolactone + H2O <=> D-Galactonate + H+ | cytosol | - | WP_000240199.1 | -
ATP:D-galacturonate 1-phosphotransferase | ATP + D-Galacturonate <=> ADP + D-Galacturonate 1-phosphate | cytosol | - | udk | -
glucuronate isomerase (D-glucuronate) | D-glucuronate <=> D-Fructuronate | cytosol | 5.3.1.12 | SAG0030_RS115885 or WP_000885300.1 | -
Mannonate oxidoreductase | D-Mannonate + NAD+ <=> D-Fructuronate + H+ + NADH | cytosol | 1.1.1.57 | SAG0030_RS115895 | -
glucuronate isomerase (D-galacturonate) | D-Galacturonate <=> D-Tagaturonate | cytosol | 5.3.1.12 | WP_000885300.1 or SAG0030_RS115885 | -
D-mannonate hydrolyase | D-Mannonate => 2-Dehydro-3-deoxy-D-gluconate + H2O | cytosol | 4.2.1.8 | WP_000426044.1 or SAG0030_RS115890 | -
2-dehydro-3-deoxygluconokinase | 2-Dehydro-3-deoxy-D-gluconate + ATP => 2-Dehydro-3-deoxy-D-gluconate 6-phosphate + ADP + H+ | cytosol | 2.7.1.178, 2.7.1.45 | (SAG0030_RS118575 or SAG0030_RS121845) or SAG0030_RS122615 | -
2-deoxy-D-gluconate 3-dehydrogenase | 2-Dehydro-3-deoxy-D-gluconate + NAD+ <=> 2,5-Diketo-3-deoxy-D-gluconate + H+ + NADH | cytosol | - | SAG0030_RS121855 | -
L-ribulose-5-phosphate 3-epimerase | L-Ribulose 5-phosphate <=> L-Xylulose 5-phosphate | cytosol | 5.1.3.22, 5.-.-.- | SAG0030_RS116635 or QOR44_RS02455 | -
L-ribulose-phosphate 4-epimerase | L-Ribulose 5-phosphate <=> D-xylulose 5-phosphate(2-) | cytosol | 5.1.3.4 | WP_001129977.1 or SAG0030_RS116415 | -
Rhamnulose-1-phosphate aldolase (xylulose-1-phosphate) | L-Xylulose 1-phosphate => Dihydroxyacetone phosphate + glycolaldehyde | cytosol | 4.1.2.19 | SAG0030_RS116470 | -
UDP galactose:undecaprenyl-phosphate galactose phosphotransferase | Undecaprenyl phosphate + UDP-D-galactose(2-) <=> alpha-D-Galactosyl-diphosphoundecaprenol + UMP | cytosol | - | SAG0030_RS117045 | -
UDP-glucose 4,6-hydro-lyase (UDP-4-dehydro-6-deoxy-D-glucose-forming) | UDPglucose <=> H2O + UDP-4-dehydro-6-deoxy-D-glucose | cytosol | - | WP_000426044.1 or SAG0030_RS115890 | -
xylose isomerase | aldehydo-D-xylose <=> D-xylulose | cytosol | 5.3.1.5 | QOR44_RS02235 or SAG0030_RS114630 | -

Genes: WP_001270887.1, SAG0030_RS122005, SAG0030_RS117940, SAG0030_RS118105, WP_001294263.1, SAG0030_RS118575, SAG0030_RS121845, SAG0030_RS122615, SAG0030_RS121855, QOR44_RS06580, dhuD, WP_000240199.1, udk, SAG0030_RS115885, WP_000885300.1, SAG0030_RS115895, WP_000426044.1, SAG0030_RS115890, SAG0030_RS116635, QOR44_RS02455, WP_001129977.1, SAG0030_RS116415, SAG0030_RS116470, SAG0030_RS117045, QOR44_RS02235, SAG0030_RS114630

Subsystem: Pentose and glucuronate interconversions